One subsystem of 459472.19 (emmamglass/ProbioticsAndWomensHealth), a genome-scale metabolic model of Planococcus glaciei: 4 reactions and 14 genes.
The model file names no subsystems; reactions are grouped by the subsystem or pathway that their identifiers have in BiGG, VMH, KEGG or MetaCyc, so a group may be only a fragment of its pathway.
Identifiers like bbt:BBta_6889 are KEGG genes, often of other species, which seem to stand in for this genome's matching genes.

reaction | equation | compartment | EC | gene rule | PMID
4-Glutathionyl Cyclophosphamide Hydrolase | Aldophosphamide + GSH ⇌ 4-Glutathionyl cyclophosphamide + H2O | cytosol | 2.5.1.18 | bbt:BBta_6889 or abs:AZOBR_p1130155 or rbd:ALSL_1589 or dja:HY57_09920 or sas:SAS0873 | -
2-phenyl-1,3-propanediol monocarbamate:NAD+ oxidoreductase | 2-Phenyl-1,3-propanediol monocarbamate + NAD ⇌ 3-Carbamoyl-2-phenylpropionaldehyde + NADH + H+ | cytosol | 1.1.1.1 | btk:BT9727_0165 or reh:H16_B1699 or pgq:FK545_03755 or hya:HY04AAS1_1631 or btb:BMB171_C3171 or oih:OB2801 or efq:DR75_2149 or bxe:Bxe_B2518 or ene:ENT_01630 | -
4-hydroxy-5-phenyltetrahydro-1,3-oxazin-2-one:NAD+ oxidoreductase | 4-Hydroxy-5-phenyltetrahydro-1,3-oxazin-2-one + NAD → 5-Phenyl-1,3-oxazinane-2,4-dione + NADH + H+ | cytosol | 1.1.1.1 | btk:BT9727_0165 or reh:H16_B1699 or pgq:FK545_03755 or hya:HY04AAS1_1631 or btb:BMB171_C3171 or oih:OB2801 or efq:DR75_2149 or bxe:Bxe_B2518 or ene:ENT_01630 | -
alcophosphamide:NAD+ oxidoreductase | NADH + H+ + Aldophosphamide ⇌ Alcophosphamide + NAD | cytosol | 1.1.1.1 | btk:BT9727_0165 or reh:H16_B1699 or pgq:FK545_03755 or hya:HY04AAS1_1631 or btb:BMB171_C3171 or oih:OB2801 or efq:DR75_2149 or bxe:Bxe_B2518 or ene:ENT_01630 | -

Subsystem: Drug metabolism - cytochrome P450